Path2Models BMID000000142320: Glyoxylate and dicarboxylate metabolism
Organism: Bdellovibrio bacteriovorus str. Tiberius
14 reactions and 17 genes.
The model assigns no subsystems; reactions are grouped by the KEGG pathway of their KEGG reaction, so a group may be only a fragment of its pathway. Arrows are two-way because the pipeline did not curate directions.

1. isocitrate hydro-lyase (cis-aconitate-forming), EC 4.2.1.3
   H2O + cis-aconitate(3-) <-> isocitrate(3-)  (intracellular)
   Genes: Bdt_2706 or Bdt_3105

2. citrate hydro-lyase (cis-aconitate-forming), EC 4.2.1.3, 4.2.1.4
   H2O + cis-aconitate(3-) <-> citrate  (intracellular)
   Genes: Bdt_2706 or Bdt_3105

3. acetyl-CoA:oxaloacetate C-acetyltransferase (thioester-hydrolysing), EC 2.3.3.1, 2.3.3.3, 4.1.3.7
   H2O + acetyl-CoA(4-) + oxaloacetate <-> H(+) + CoA + citrate  (intracellular)
   Genes: Bdt_0540 or Bdt_2449

4. Acetyl-CoA:acetyl-CoA C-acetyltransferase, EC 2.3.1.16, 2.3.1.9
   CoA + acetoacetyl-CoA(4-) <-> 2 acetyl-CoA(4-)  (intracellular)
   Genes: Bdt_2033 or Bdt_2056

5. L-Glutamate:ammonia ligase (ADP-forming), EC 6.3.1.2
   H(+) + L-glutamine zwitterion + ADP + phosphate <-> NH4(+) + ATP + L-glutamate  (intracellular)
   Genes: Bdt_0263

6. glycine synthase, EC 1.4.4.2, 1.8.1.4, 2.1.2.10
   glycine + (6S)-5,6,7,8-tetrahydrofolate + NAD(+) <-> NADH(2-) + CO(2) + NH4(+) + (6R)-5,10-methylenetetrahydrofolate  (intracellular)
   Genes: Bdt_0653 or Bdt_0654

7. 5,10-Methylenetetrahydrofolate:glycine hydroxymethyltransferase, EC 2.1.2.1
   (6R)-5,10-methylenetetrahydrofolate + H2O + glycine <-> L-serine + (6S)-5,6,7,8-tetrahydrofolate  (intracellular)
   Genes: Bdt_1977 or Bdt_0654

8. L-Serine:glyoxylate aminotransferase, EC 2.6.1.45
   L-serine + glyoxylate <-> glycine + 3-hydroxypyruvate  (intracellular)
   Genes: Bdt_1977

9. (S)-malate:NAD+ oxidoreductase, EC 1.1.1.299, 1.1.1.37, 1.1.1.38
   H(+) + NADH(2-) + oxaloacetate <-> NAD(+) + (S)-malate  (intracellular)
   Genes: Bdt_0879

10. (R)-Methylmalonyl-CoA CoA-carbonylmutase, EC 5.4.99.2
   succinyl-CoA(5-) <-> (R)-methylmalonyl-CoA(5-)  (intracellular)
   Genes: Bdt_1825

11. Propanoyl-CoA:carbon-dioxide ligase (ADP-forming), EC 6.4.1.3
   H(+) + (S)-methylmalonyl-CoA(5-) + ADP + phosphate <-> ATP + bicarbonate + propionyl-CoA(4-)  (intracellular)
   Genes: Bdt_3727

12. 2-Phosphoglycolate phosphohydrolase, EC 3.1.3.18
   H2O + 2-phosphonatoglycolate(3-) <-> glycolate + phosphate  (intracellular)
   Genes: Bdt_0371

13. (3R)-3-Hydroxybutanoyl-CoA hydro-lyase, EC 1.1.1.36, 4.2.1.55
   H2O + crotonoyl-CoA(4-) <-> (R)-3-hydroxybutanoyl-CoA(4-)  (intracellular)
   Genes: Bdt_1824

14. hydrogen-peroxide:hydrogen-peroxide oxidoreductase, EC 1.11.1.21, 1.11.1.6
   2 H2O + dioxygen <-> 2 hydrogen peroxide  (intracellular)
   Genes: Bdt_0756 or Bdt_1139